Galactose metabolism in Clostridium sp. CAG:277
Subsystem of 1262790.0 (lanl/friendlyNets), a genome-scale metabolic model of Clostridium sp. CAG:277. It holds 12 reactions and 14 genes.
The model file names no subsystems; reactions are grouped by the subsystem or pathway that their identifiers have in BiGG, VMH, KEGG or MetaCyc, so a group may be only a fragment of its pathway.

reaction | equation | compartment | EC | gene rule | PMID
ATP:D-tagatose-6-phosphate 1-phosphotransferase | D-Tagatose 6-phosphate + ATP -> D-Tagatose 1,6-biphosphate + ADP + H+ | cytosol | 2.7.1.11, 2.7.1.144, 2.7.1.56 | CDE69687.1 or CDE70528.1 or CDE70446.1 or CDE69904.1 | -
UDPglucose 4-epimerase | UDP-glucose <-> UDP-galactose | cytosol | 5.1.3.2 | CDE68308.1 or CDE68212.1 | -
UDP-D-galactopyranose furanomutase | UDP-galactose <-> UDP-D-galacto-1,4-furanose | cytosol | 5.4.99.9 | CDE68244.1 | -
UDPglucose:alpha-D-galactose-1-phosphate uridylyltransferase | UDP-glucose + D-Galactose 1-phosphate <-> UDP-galactose + Glucose-1-phosphate | cytosol | 2.7.7.12 | CDE68554.1 | -
Protein-N(pai)-phosphohistidine:sugar N(pai)-phosphotransferase | Dulcose + Protein N-pros-phosphohistidine <-> Protein histidine + Galactitol 1-phosphate | cytosol | 2.7.1.69 | CDE69831.1 or CDE69831.1 or CDE69831.1 | -
a-galactosidase (stachyose) | Stachyose + H2O -> Galactose + Melitose | cytosol | 3.2.1.22 | CDE69975.1 or CDE70281.1 | -
melibiose galactohydrolase | Melibiose + H2O <-> D-Glucose + Galactose | cytosol | 3.2.1.22 | CDE69975.1 or CDE70281.1 | -
ATP:D-galactose 1-phosphotransferase | ATP + Galactose -> ADP + H+ + D-Galactose 1-phosphate | cytosol | 2.7.1.6 | CDE68713.1 or CDE68213.1 | -
UTP:alpha-D-galactose-1-phosphate uridylyltransferase | D-Galactose 1-phosphate + UTP -> PPi + UDP-galactose | cytosol | 2.7.7.10 | CDE68554.1 | -
Raffinose galactohydrolase | Melitose + H2O -> Sucrose + Galactose | cytosol | 3.2.1.22 | CDE69975.1 or CDE70281.1 | -
sucrose glucohydrolase | Sucrose + H2O -> D-Glucose + D-Fructose | cytosol | 3.2.1.10, 3.2.1.20, 3.2.1.48 | CDE69648.1 | -
rxn03838 | Manninotriose + H2O -> Galactose + Melibiose | cytosol | 3.2.1.22 | CDE69975.1 or CDE70281.1 | -